One subsystem of bsubtilis (hollowjellyfish0405/GEM-Analysis-gapseq-AlphaGEM-Zebrafish), a genome-scale metabolic model of an organism or community that the file does not name: 7 reactions and 1 gene.

- H2O + Inositol 1-phosphate => Phosphate + L-Inositol in the cytosol. 1D-myo-Inositol 1-phosphate phosphohydrolase (EC 3.1.3.25), encoded by sp_Q45499_Q45499. KEGG R01185; MetaNetX MNXR101570.
- H2O + Inositol 4-phosphate => Phosphate + L-Inositol in the cytosol. 1D-myo-Inositol 4-phosphate phosphohydrolase (EC 3.1.3.25), encoded by sp_Q45499_Q45499. KEGG R01186; MetaNetX MNXR101579.
- H2O + Inositol 3-phosphate => Phosphate + L-Inositol in the cytosol. 1D-myo-Inositol 3-phosphate phosphohydrolase (EC 3.1.3.25), encoded by sp_Q45499_Q45499. KEGG R01187; MetaNetX MNXR101574.
- H2O + myo-Inositol phosphate => Phosphate + L-Inositol in the cytosol. myo-inositol-phosphate phosphohydrolase (EC 3.1.3.25), encoded by sp_Q45499_Q45499. KEGG R07343; MetaNetX MNXR111006.
- H2O + L-myo-Inositol 5-phosphate => Phosphate + H+ + L-Inositol in the cytosol. RXN-10953 (EC 3.1.3.25), encoded by sp_Q45499_Q45499.
- H2O + (1R,2R,3R,4R,5R,6S)-2,3,4,5,6-pentahydroxycyclohexyl phosphate => Phosphate + L-Inositol in the cytosol. RXN-10949 (EC 3.1.3.25), encoded by sp_Q45499_Q45499.
- H2O + D-glucose-6-phosphate => Phosphate + L-Inositol in the cytosol. myo-Inositol Synthesis (EC 3.1.3.25), encoded by sp_Q45499_Q45499.

Subsystem: D-myo-inositol (1,4,5)-trisphosphate degradation